290338.8 (emmamglass/ProbioticsAndWomensHealth): D-Alanine metabolism
Organism: Citrobacter koseri ATCC BAA-895
3 reactions and 7 genes.
The model file names no subsystems; reactions are grouped by the subsystem or pathway that their identifiers have in BiGG, VMH, KEGG or MetaCyc, so a group may be only a fragment of its pathway.
The model names genes by KEGG entries, such as cko:CKO_03857. These are probably homologs, not this organism's own genes.

- L-Alanine <=> D-Alanine in the cytosol. ALAR (EC 5.1.1.1), encoded by cko:CKO_03857 or cko:CKO_01194 or rrs:RoseRS_2559.
- ATP + 2 D-Alanine => Ala-Ala + ADP + Phosphate + H+ in the cytosol. ALAALAr (EC 6.3.2.4), encoded by gme:Gmet_0415 or cko:CKO_03283 or cko:CKO_02797.
- (Ribitol phosphate)n + ATP + D-Alanine <=> O-D-Alanyl-poly(ribitol phosphate) + PPi + AMP + H+ in the cytosol. D-Alanine:poly(ribitol phosphate) ligase (AMP-forming) (EC 6.1.1.13), encoded by eih:ECOK1_2182.

Genes: cko:CKO_03857, cko:CKO_01194, rrs:RoseRS_2559, gme:Gmet_0415, cko:CKO_03283, cko:CKO_02797, eih:ECOK1_2182